Path2Models BMID000000142278: Aminoacyl-tRNA biosynthesis
Organism: Amphibacillus xylanus (strain ATCC 51415 / DSM 6626 / JCM 7361 / LMG 17667 / NBRC 15112 / Ep01)
24 reactions and 25 genes.
The model assigns no subsystems; reactions are grouped by the KEGG pathway of their KEGG reaction, so a group may be only a fragment of its pathway. Arrows are two-way because the pipeline did not curate directions.

- (6S)-5,6,7,8-tetrahydrofolate + N-formylmethionyl-tRNA(fMet) <-> 10-formyltetrahydrofolate(2-) + Met-tRNA(Met) in the intracellular. 10-Formyltetrahydrofolate:L-methionyl-tRNA N-formyltransferase (EC 2.1.2.9), encoded by AXY_15460. KEGG R03940.
- H(+) + diphosphate(3-) + AMP + Met-tRNA(Met) <-> ATP + L-methionine zwitterion + tRNA(Met) in the intracellular. L-Methionine:tRNAMet ligase (AMP-forming) (EC 6.1.1.10), encoded by AXY_00400. KEGG R03659.
- H(+) + ATP + L-cysteine zwitterion + tRNA(Cys) <-> diphosphate(3-) + AMP + L-cysteinyl-tRNA(Cys) in the intracellular. L-Cysteine:tRNA(Cys) ligase (AMP-forming) (EC 6.1.1.16), encoded by AXY_01020. KEGG R03650.
- H(+) + diphosphate(3-) + AMP + L-isoleucyl-tRNA(Ile) <-> L-isoleucine zwitterion + ATP + tRNA(Ile) in the intracellular. L-Isoleucine:tRNA(Ile) ligase (AMP-forming) (EC 6.1.1.5), encoded by AXY_15680. KEGG R03656.
- H(+) + diphosphate(3-) + AMP + Asn-tRNA(Asn) <-> L-asparagine zwitterion + ATP + tRNA(Asn) in the intracellular. L-Asparagine:tRNA(Asn) ligase (AMP-forming) (EC 6.1.1.22), encoded by AXY_12660. KEGG R03648.
- H(+) + diphosphate(3-) + AMP + L-histidyl-tRNA(His) <-> L-histidine zwitterion + ATP + tRNA(His) in the intracellular. L-Histidine:tRNA(His) ligase (AMP-forming) (EC 6.1.1.21), encoded by AXY_10540. KEGG R03655.
- H(+) + diphosphate(3-) + AMP + L-phenylalanyl-tRNA(Phe) <-> ATP + tRNA(Phe) + L-phenylalanine in the intracellular. L-Phenylalanine:tRNA(Ala) ligase (AMP-forming) (EC 6.1.1.20), encoded by AXY_09640 or AXY_09650. KEGG R03660.
- 2 H(+) + diphosphate(3-) + AMP + Arg-tRNA(Arg) <-> ATP + L-argininium(1+) + tRNA(Arg) in the intracellular. L-Arginine:tRNA(Arg) ligase (AMP-forming) (EC 6.1.1.19), encoded by AXY_20710. KEGG R03646.
- H(+) + diphosphate(3-) + AMP + glycyl-tRNA(Gly) <-> glycine + ATP + tRNA(Gly) in the intracellular. glycine:tRNA(Gly) ligase (AMP-forming) (EC 6.1.1.14), encoded by AXY_11180 or AXY_11190. KEGG R03654.
- ATP + L-aspartate(1-) + tRNA(Asp) <-> diphosphate(3-) + AMP + L-aspartyl-tRNA(Asn) in the intracellular. L-Aspartate:tRNA(Asp) ligase (AMP-forming) (EC 6.1.1.12, 6.1.1.23), encoded by AXY_10550. KEGG R05577.
- H2O + ATP + L-glutamine zwitterion + L-aspartyl-tRNA(Asn) <-> 2 H(+) + ADP + L-glutamate + Asn-tRNA(Asn) + phosphate in the intracellular. Asp-tRNA(Asn):L-glutamine amido-ligase (ADP-forming) (EC 6.3.5.6), encoded by AXY_04500 or AXY_04510 or AXY_04520. KEGG R04212.
- H2O + ATP + L-glutamine zwitterion + L-glutamyl-tRNA(Glu) <-> 2 H(+) + ADP + L-glutamate + Gln-tRNA(Gln) + phosphate in the intracellular. Glu-tRNA(Gln):L-glutamine amido-ligase(ADP-forming) (EC 6.3.5.7), encoded by AXY_04500 or AXY_04510 or AXY_04520. KEGG R03905.
- H(+) + ATP + tRNA(Gln) + L-glutamate <-> diphosphate(3-) + AMP + L-glutamyl-tRNA(Glu) in the intracellular. L-Glutamate:tRNA(Gln) ligase (AMP-forming) (EC 6.1.1.24), encoded by AXY_01000. KEGG R03651.
- ATP + L-glutamate + tRNA(Glu) <-> diphosphate(3-) + AMP + L-glutamyl-tRNA(Glu) in the intracellular. L-glutamate:tRNA(Glu) ligase (AMP-forming) (EC 6.1.1.17, 6.1.1.24), encoded by AXY_01000. KEGG R05578.
- H(+) + diphosphate(3-) + AMP + L-seryl-tRNA(Ser) <-> ATP + L-serine + tRNA(Ser) in the intracellular. L-Serine:tRNA(Ser) ligase (AMP-forming) (EC 6.1.1.11), encoded by AXY_00120. KEGG R03662.
- H(+) + ATP + L-serine + tRNA(Sec) <-> diphosphate(3-) + AMP + L-seryl-tRNA(Sec) in the intracellular. L-serine:tRNASec ligase (AMP-forming) (EC 6.1.1.11), encoded by AXY_00120. KEGG R08218.
- H(+) + diphosphate(3-) + AMP + L-valyl-tRNA(Val) <-> L-valine zwitterion + ATP + tRNA(Val) in the intracellular. L-Valine:tRNAVal ligase (AMP-forming) (EC 6.1.1.9), encoded by AXY_09970. KEGG R03665.
- H(+) + diphosphate(3-) + AMP + Ala-tRNA(Ala) <-> ATP + L-alanine zwitterion + tRNA(Ala) in the intracellular. L-Alanine:tRNA(Ala) ligase (AMP-forming) (EC 6.1.1.7), encoded by AXY_10680. KEGG R03038.
- H(+) + ATP + L-lysinium(1+) + MNXM95609 <-> diphosphate(3-) + AMP + L-lysyl-tRNA(Lys) in the intracellular. L-Lysine:tRNALys ligase (AMP-forming) (EC 6.1.1.6), encoded by AXY_00910. KEGG R03658.
- H(+) + diphosphate(3-) + AMP + Leu-tRNA(Leu) <-> L-leucine zwitterion + ATP + tRNA(Leu) in the intracellular. L-Leucine:tRNA(Leu) ligase (AMP-forming) (EC 6.1.1.4), encoded by AXY_08650. KEGG R03657.
- H(+) + diphosphate(3-) + AMP + L-threonyl-tRNA(Thr) <-> L-threonine zwitterion + ATP + tRNA(Thr) in the intracellular. L-Threonine:tRNA(Thr) ligase (AMP-forming) (EC 6.1.1.3), encoded by AXY_09480. KEGG R03663.
- H(+) + diphosphate(3-) + AMP + L-tryptophyl-tRNA(Trp) <-> ATP + tRNA(Trp) + L-tryptophan zwitterion in the intracellular. L-Tryptophan -tRNA(Trp) ligase (AMP-forming) (EC 6.1.1.2), encoded by AXY_17990. KEGG R03664.
- H(+) + diphosphate(3-) + AMP + L-tyrosyl-tRNA(Tyr) <-> ATP + L-tyrosine zwitterion + tRNA(Tyr) in the intracellular. L-Tyrosine:tRNA(Tyr) ligase (AMP-forming) (EC 6.1.1.1), encoded by AXY_09080. KEGG R02918.
- H(+) + diphosphate(3-) + AMP + L-prolyl-tRNA(Pro) <-> L-proline + ATP + tRNA(Pro) in the intracellular. L-proline:tRNA(Pro) ligase (AMP-forming) (EC 6.1.1.15), encoded by AXY_14640. KEGG R03661.